One subsystem of filled_rev_v2_KBase_model (marichards/methanococcus), a genome-scale metabolic model of an organism or community that the file does not name: 3 reactions and 1 gene.
The model file names no subsystems; reactions are grouped by the subsystem or pathway that their identifiers have in BiGG, VMH, KEGG or MetaCyc, so a group may be only a fragment of its pathway.

- 2-Oxoglutarate + L-Leucine ⇌ L-Glutamate + 4MOP in the cytosol_0. L-Leucine:2-oxoglutarate aminotransferase (EC 2.6.1.42, 2.6.1.6, 2.6.1.67), encoded by kb|g.575.peg.132.
- 2-Oxoglutarate + L-Isoleucine ⇌ L-Glutamate + 3MOP in the cytosol_0. L-Isoleucine:2-oxoglutarate aminotransferase (EC 2.6.1.42), encoded by kb|g.575.peg.132.
- 2-Oxoglutarate + L-Valine ⇌ L-Glutamate + 3-Methyl-2-oxobutanoate in the cytosol_0. L-Valine:2-oxoglutarate aminotransferase (EC 2.6.1.42, 2.6.1.6), encoded by kb|g.575.peg.132.

Subsystem: Valine, leucine and isoleucine degradation